# Histidine metabolism - Neisseria meningitidis H44/76 (serogroup B)
KEGG pathway nmh00340
Organism: Neisseria meningitidis H44/76 (serogroup B) (Prokaryotes > Bacteria > Betaproteobacteria > Neisseria)
Projected from a reference pathway through KEGG orthologs, so not all of it need apply to this organism.
Class: Metabolism > Amino acid metabolism

Histidine biosynthesis, PRPP => histidine (module M00026, complete in this genome)
1. 5-Phospho-alpha-D-ribose 1-diphosphate <=> 1-(5-Phospho-D-ribosyl)-ATP. 1-(5-Phospho-D-ribosyl)-ATP + Diphosphate <=> ATP + 5-Phospho-alpha-D-ribose 1-diphosphate (R01071, EC 2.4.2.17). Catalysed by ATP phosphoribosyltransferase: hisG (NMBH4476_0651); ATP phosphoribosyltransferase regulatory subunit: NMBH4476_1372.
2. 1-(5-Phospho-D-ribosyl)-ATP => Phosphoribosyl-AMP. 1-(5-Phospho-D-ribosyl)-ATP + H2O <=> Phosphoribosyl-AMP + Diphosphate (R04035, EC 3.6.1.31). Catalysed by phosphoribosyl-ATP pyrophosphohydrolase: NMBH4476_1587.
3. Phosphoribosyl-AMP => 5-(5-Phospho-D-ribosylaminoformimino)-1-(5-phosphoribosyl)-imidazole-4-carboxamide. Phosphoribosyl-AMP + H2O <=> 5-(5-Phospho-D-ribosylaminoformimino)-1-(5-phosphoribosyl)-imidazole-4-carboxamide (R04037, EC 3.5.4.19). Catalysed by phosphoribosyl-AMP cyclohydrolase: NMBH4476_1563.
4. 5-(5-Phospho-D-ribosylaminoformimino)-1-(5-phosphoribosyl)-imidazole-4-carboxamide <=> N-(5'-Phospho-D-1'-ribulosylformimino)-5-amino-1-(5''-phospho-D-ribosyl)-4-imidazolecarboxamide (R04640, EC 5.3.1.16). Catalysed by phosphoribosylformimino-5-aminoimidazole carboxamide ribotide isomerase: hisA (NMBH4476_1561).
5. N-(5'-Phospho-D-1'-ribulosylformimino)-5-amino-1-(5''-phospho-D-ribosyl)-4-imidazolecarboxamide => D-erythro-1-(Imidazol-4-yl)glycerol 3-phosphate. N-(5'-Phospho-D-1'-ribulosylformimino)-5-amino-1-(5''-phospho-D-ribosyl)-4-imidazolecarboxamide + L-Glutamine <=> D-erythro-1-(Imidazol-4-yl)glycerol 3-phosphate + 1-(5'-Phosphoribosyl)-5-amino-4-imidazolecarboxamide + L-Glutamate (R04558, EC 4.3.2.10). Catalysed by imidazole glycerol-phosphate synthase subunit HisF: NMBH4476_1562; imidazole glycerol-phosphate synthase subunit HisH: hisH (NMBH4476_1560).
6. D-erythro-1-(Imidazol-4-yl)glycerol 3-phosphate => 3-(Imidazol-4-yl)-2-oxopropyl phosphate. D-erythro-1-(Imidazol-4-yl)glycerol 3-phosphate <=> 3-(Imidazol-4-yl)-2-oxopropyl phosphate + H2O (R03457, EC 4.2.1.19). Catalysed by imidazoleglycerol-phosphate dehydratase: NMBH4476_0647.
7. 3-(Imidazol-4-yl)-2-oxopropyl phosphate <=> L-Histidinol phosphate. L-Histidinol phosphate + 2-Oxoglutarate <=> 3-(Imidazol-4-yl)-2-oxopropyl phosphate + L-Glutamate (R03243, EC 2.6.1.9). Catalysed by histidinol-phosphate aminotransferase: hisC (NMBH4476_0648).
8. L-Histidinol phosphate => L-Histidinol. L-Histidinol phosphate + H2O <=> L-Histidinol + Orthophosphate (R03013, EC 3.1.3.15). Catalysed by histidinol-phosphatase: NMBH4476_1096.
9. L-Histidinol => L-Histidinal. L-Histidinol + NAD+ <=> L-Histidinal + NADH + H+ (R03012, EC 1.1.1.23). Catalysed by histidinol dehydrogenase: NMBH4476_0649.
10. L-Histidinal => L-Histidine. L-Histidinal + H2O + NAD+ <=> L-Histidine + NADH + H+ (R01163, EC 1.1.1.23). Catalysed by histidinol dehydrogenase: NMBH4476_0649.

Further reactions
* L-Glutamate + L-Cysteine => gamma-L-Glutamyl-L-cysteine. ATP + L-Glutamate + L-Cysteine <=> ADP + Orthophosphate + gamma-L-Glutamyl-L-cysteine (R00894, EC 6.3.2.2). Catalysed by glutamate---cysteine ligase: gshA (NMBH4476_1132).

Modules complete in this genome
* Histidine biosynthesis, PRPP => histidine (M00026)
